1055531.3 (emmamglass/PATHGENN): Drug metabolism - other enzymes
Organism: Helicobacter pylori Aklavik117
4 reactions and 4 genes.
The model file names no subsystems; reactions are grouped by the subsystem or pathway that their identifiers have in BiGG, VMH, KEGG or MetaCyc, so a group may be only a fragment of its pathway.
Gene identifiers with a prefix, such as sulc:CVO_06135, appear to be sequence matches in KEGG and can belong to other species.

1. alpha-fluoro-beta-ureidopropionic acid amidohydrolase, EC 3.5.1.6
   2-Fluoro-3-ureidopropionic acid + H2O + 2 H+ → alpha-Fluoro-beta-alanine + CO2 + NH3  (cytosol)
   Genes: sulc:CVO_06135

2. 6-thioinosine 5'-monophosphate:NAD+ oxidoreductase, EC 1.1.1.205
   6-Thioinosine 5'-monophosphate + H2O + NAD ⇌ 6-Thioxanthine 5'-monophosphate + NADH + H+  (cytosol)
   Genes: hpya:HPAKL117_03975

3. 6-Thioxanthine 5'-Monophosphate:L-Glutamine Amido-Ligase (Amp-Forming), EC 6.3.5.2
   6-Thioxanthine 5'-monophosphate + H2O + ATP + L-Glutamine ⇌ 6-Thioguanosine monophosphate + PPi + AMP + L-Glutamate + 3 H+  (cytosol)
   Genes: hpya:HPAKL117_04875

4. 5'-deoxy-5-fluorocytidine aminohydrolase, EC 3.5.4.5
   5'-Deoxy-5-fluorocytidine + H2O + H+ ⇌ Doxifluridine + NH3  (cytosol)
   Genes: dau:Daud_2046